Generated by homology with MetaCyc database (JunGeng/Microbiota-D3): superpathway of 5-aminoimidazole ribonucleotide biosynthesis
Organism: Anaerobutyricum hallii DSM 3353
3 reactions and 3 genes.

1. phosphoribosylaminemdashglycine ligase;phosphoribosylglycinamidine synthetase;phosphoribosylglycinamide ligase (GLYRIBONUCSYN-RXN), EC 6.3.4.13
   5-phospho-beta-D-ribosylamine + ATP + glycine → N1-(5-phospho-beta-D-ribosyl)glycinamide + ADP + H+ + phosphate  (system)
   Genes: purD [WP_005348109.1]

2. phosphoribosylformylglycinamidine cyclo-ligase;phosphoribosylformylglycinamide cyclo-ligase;phosphoribosylaminoimidazole synthetase (AIRS-RXN), EC 6.3.3.1
   2-(formamido)-N1-(5-phospho-beta-D-ribosyl)acetamidine + ATP → 5-amino-1-(5-phospho-beta-D-ribosyl)imidazole + ADP + H+ + phosphate  (system)
   Genes: purM [WP_005348106.1]

3. amidophosphoribosyltransferase;phosphoribosylpyrophosphate amidotransferase (PRPPAMIDOTRANS-RXN), EC 2.4.2.14
   5-phospho-beta-D-ribosylamine + L-glutamate + diphosphate ⇌ L-glutamine + 5-phospho-alpha-D-ribose 1-diphosphate + H2O  (system)
   Genes: WP_044922355.1

Genes: purD, purM, WP_044922355.1